Benzoxazinoid biosynthesis in Amycolicicoccus subflavus (strain DSM 45089 / DQS3-9A1)
Subsystem of Path2Models BMID000000141619, a genome-scale metabolic model of Amycolicicoccus subflavus (strain DSM 45089 / DQS3-9A1). It holds 1 reaction and 3 genes.
The model assigns no subsystems; reactions are grouped by the KEGG pathway of their KEGG reaction, so a group may be only a fragment of its pathway. Arrows are two-way because the pipeline did not curate directions.

reaction | equation | compartment | EC | gene rule | PMID
(1S,2R)-1-C-(indol-3-yl)glycerol 3-phosphate D-glyceraldehyde-3-phosphate-lyase | indole + D-glyceraldehyde 3-phosphate <-> (1S,2R)-1-C-(indol-3-yl)glycerol 3-phosphate(2-) | intracellular | 4.1.2.8, 4.2.1.20 | AS9A_1457 or MetaCyc_GH9R_1481_MONOMER or MetaCyc_GH9R_1482_MONOMER | -